One subsystem of Model Exported from COBRA Toolbox (emilpaulitz/PCM), a genome-scale metabolic model of an organism or community that the file does not name: 6 reactions and 2 genes.

reaction | equation | compartment | EC | gene rule | PMID
Phosphoglucomutase | beta-D-glucose 6-phosphate → Glucose 1-phosphate | chloroplast | 5.4.2.2 | ATBay_0_5G50540 | -
Phosphoglucomutase (reversible) | Glucose 1-phosphate → beta-D-glucose 6-phosphate | chloroplast | 5.4.2.2 | ATBay_0_5G50540 | -
alpha-D-glucose 1,6-phosphomutase | 2 H+, proton + Glucose 1-phosphate → D-Glucose 6-phosphate | chloroplast | 5.4.2.2 | ATBay_0_5G50540 | -
alpha-D-glucose 1,6-phosphomutase (reversible) | D-Glucose 6-phosphate → 2 H+, proton + Glucose 1-phosphate | chloroplast | 5.4.2.2 | ATBay_0_5G50540 | -
UDPG pyrophosphorylase | Uridine triphosphate + H+, proton + Glucose 1-phosphate → Diphosphate, Pyrophosphate + UDP-Glucose | chloroplast | 2.7.7.9 | ATBay_0_3G51810 | -
UDPG pyrophosphorylase (reversible) | Diphosphate, Pyrophosphate + UDP-Glucose → Uridine triphosphate + H+, proton + Glucose 1-phosphate | chloroplast | 2.7.7.9 | ATBay_0_3G51810 | -

Genes: ATBay_0_5G50540, ATBay_0_3G51810

Subsystem: MetaCyc:UDP-alpha-D-glucose biosynthesis